AGORA2 Escherichia coli KTE21: Xenobiotics metabolism
Organism: Escherichia coli KTE21
40 reactions and 42 genes.

1. 2-Aryl-2-methylmalonate carboxy-lyase (AMMCL)
   2-Aryl-2-methylmalonate + H+ <-> 2-Arylpropionate + CO2  (cytosol)
   Genes: WP_001283480.1 or WE9_RS19455

2. alcophosphamide:NAD+ oxidoreductase (APOR)
   Aldophosphamide + H+ + NADH <-> Alcophosphamide + NAD+  (cytosol)
   Genes: WE9_RS13045 or WE9_RS00675 or WP_001058802.1 or WE9_RS10015 or WE9_RS03005 or WE9_RS06790

3. benzene-1,4-dicarboxylate, NADH:oxygen oxidoreductase (BDCOR)
   1,4-Benzenedicarboxylic acid + H+ + NADH + O2 -> (3S,4R)-3,4-Dihydroxycyclohexa-1,5-diene-1,4-dicarboxylate + NAD+  (cytosol)
   Genes: WP_001521077.1

4. 2-carboxybenzaldehyde dehydrogenase (CBZALDDH)
   H2O + NAD+ + o-Formylbenzoic acid <-> 2 H+ + NADH + Phthalate  (cytosol)
   Genes: WP_001289165.1 or WE9_RS13910 or WP_000799956.1

5. 2-chloro-2,5-dihydro-5-oxofuran-2-acetate lyase (CDHOFAL)
   H+ + 2,3,5-Trichloro-cis,cis-muconate <-> Hydrochloric Acid + 2,5-Dichloro-carboxymethylenebut-2-en-4-olide  (cytosol)
   Genes: WP_001521435.1

6. 3-Chloro-cis,cis-muconate cycloisomerisation (CLMCI)
   3-Chloro-cis,cis-muconate + H+ <-> Hydrochloric Acid + 4-Carboxymethylenebut-2-en-4-olide  (cytosol)
   Genes: WP_001521435.1

7. 2,5-Dichloro-cis,cis-muconate synthase (DCMS)
   Hydrochloric Acid + trans-2-Chlorodienelactone <-> 2,5-Dichloro-cis,cis-muconate + H+  (cytosol)
   Genes: WP_001521435.1

8. Dichloromethane chloride-lyase (chloride-hydrolysing) (DCMTHCL)
   Dichloromethane + H2O <-> 2 Hydrochloric Acid + formaldehyde  (cytosol)
   Genes: WP_000281696.1 or WE9_RS15685 or WE9_RS11690

9. formaldehyde:NAD+ oxidoreductase (mycothiol-formylating) (FALDOR)
   formaldehyde + Mycothiol + NAD+ <-> H+ + NADH + S-Formylmycothiol  (cytosol)
   Genes: WP_001289165.1 or WP_000799956.1 or WE9_RS13910

10. Cyclohexylamine:oxygen oxidoreductase (deaminating) (CHAOR)
   Cyclohexylamine + H2O + O2 -> Cyclohexanone + Hydrogen peroxide + Ammonium  (cytosol)
   Genes: WP_001094401.1 or WE9_RS18400

11. (1-Hydroxycyclohexan-1-yl)acetyl-CoA cyclohexanone-lyase (HCHACHL)
   (1-Hydroxycyclohexan-1-yl)acetyl-CoA <-> Acetyl-CoA + Cyclohexanone + H+  (cytosol)
   Genes: WE9_RS09890 or WP_001013507.1

12. cis-3-Chloro-2-propene-1-ol:NAD+ oxidoreductase (CLPOR)
   cis-3-Chloro-2-propene-1-ol + NAD+ <-> cis-3-Chloroallyl aldehyde + H+ + NADH  (cytosol)
   Genes: WE9_RS03005 or WE9_RS10015 or WE9_RS06790 or WP_001058802.1 or WE9_RS13045 or WE9_RS00675

13. Cephalosporin-C acetylhdrolase (CSPRNAH)
   Cephalosporin C + H2O <-> Acetate + Deacetylcephalosporin C + H+  (cytosol)
   Genes: WP_001521778.1

14. Malonyl-CoA:3,4-dichloroaniline N-malonyltransferase (DCAMT)
   3,4-Dichloroaniline + Malonyl-CoA <-> N-(3,4-Dichlorophenyl)-malonamate + CoA  (cytosol)
   Genes: WP_001523250.1 or WE9_RS00765

15. 5,6-dihydro-5-fluorouracil amidohydrolase (DHFUAH)
   5,6-Dihydro-5-fluorouracil + H2O <-> alpha-Fluoro-beta-ureidopropionic acid + H+  (cytosol)
   Genes: WE9_RS07340

16. 5-deoxy-5-fluorocytidine aminohydrolase (DOFCAH)
   5-Deoxy-5-fluorocytidine + H2O + H+ <-> 5-Deoxy-5-fluorouridine + Ammonium  (cytosol)
   Genes: WE9_RS09015

17. N-Formimino-L-aspartate iminohydrolase (FASPIH)
   H2O + N-Formimino-L-aspartate <-> N-Formyl-L-aspartate + Ammonium  (cytosol)
   Genes: WE9_RS09080

18. ATP:5-fluorodeoxyuridine 5-phosphotransferase (FDOUPT)
   5-Fluorodeoxyuridine + ATP <-> 5-Fluorodeoxyuridine monophosphate + ADP  (cytosol)
   Genes: WP_001173673.1

19. 5-fluoromuconolactone lyase (decyclizing) (FMLL)
   2-Fluoro-cis,cis-muconate + H+ <-> 5-Fluoromuconolactone  (cytosol)
   Genes: WP_001521435.1

20. ATP:5-fluorouridine 5-phosphotransferase (FUDNPT)
   5-Fluorouridine + ATP <-> 5-Fluorouridine monophosphate + ADP  (cytosol)
   Genes: WE9_RS17535 or WP_001521180.1

21. 5-fluorouridine monophosphate:diphosphate phospho-alpha-D-ribosyl-transferase (FUMNPRT)
   5-Fluorouracil + H+ + 5-Phospho-alpha-D-ribose 1-diphosphate <-> 5-Fluorouridine monophosphate + Diphosphate  (cytosol)
   Genes: WE9_RS19695 or WP_000334221.1

22. ATP:guanidinoethyyl-methyl-phosphate phosphotransferase (GEMPPT)
   ATP + Guanidinoethyl methyl phosphate <-> ADP + H+ + N-Phosphoguanidinoethyl methyl phosphate  (cytosol)
   Genes: WP_000529576.1 or WE9_RS18785

23. 4-Hydroxybenzoylformate carboxy-lyase (HBZLFCL)
   4-Hydroxybenzoylformate + H+ <-> 4-Hydroxybenzaldehyde (iJN746) + CO2  (cytosol)
   Genes: WE9_RS22665

24. Trichloroethanol:NAD+ Oxidoreductase (HMR_7038), EC 1.1.1.1
   Chloral Hydrate + H+ + NADH -> Trichloroethanol + H2O + NAD+  (cytosol)
   Genes: WE9_RS00675 or WE9_RS13045 or WP_001058802.1 or WE9_RS06790 or WE9_RS10015 or WE9_RS03005

25. 4-Hydroxymethylsalicylaldehyde: NAD+ Oxidoreductase (HMSALDOR)
   2-Hydroxy-4-hydroxymethyl-benzaldehyde + H2O + NAD+ <-> 4-Hydroxymethylsalicylate + 2 H+ + NADH  (cytosol)
   Genes: WP_001289165.1 or WP_000799956.1 or WE9_RS13910

26. 1-Hydroxy-2-naphthaldehyde: NAD+ Oxidoreductase (HNALDOR)
   1-Hydroxy-2-naphthaldehyde + H2O + NAD+ <-> 1-Hydroxy-2-naphthoate + 2 H+ + NADH  (cytosol)
   Genes: WP_001289165.1 or WE9_RS13910 or WP_000799956.1

27. 2-hydroxy-6-oxocyclohexane-1-carbonyl-CoA hydrolase (decyclizing) (HOCHCCOAH)
   6-Oxo-2-hydroxycyclohexane-1-carboxyl-CoA + H2O <-> 3-Hydroxypimelyl-CoA + H+  (cytosol)
   Genes: WE9_RS09875 or WP_001520853.1 or WE9_RS20470 or WP_001521972.1

28. 4-hydroxy-5-phenyltetrahydro-1,3-oxazin-2-one:NAD+ oxidoreductase (HPTHOOR)
   4-Hydroxy-5-phenyltetrahydro-1,3-oxazin-2-one + NAD+ <-> 5-Phenyl-1,3-oxazinane-2,4-dione + H+ + NADH  (cytosol)
   Genes: WE9_RS00675 or WE9_RS13045 or WP_001058802.1 or WE9_RS10015 or WE9_RS03005 or WE9_RS06790

29. 3-Isopropylbut-3-enoyl-CoA thioesterase (IPBET)
   3-Isopropylbut-3-enoyl-CoA + H2O <-> 3-Isopropylbut-3-enoic acid + CoA + 2 H+  (cytosol)
   Genes: WP_001521972.1 or WE9_RS20470 or WP_001520853.1 or WE9_RS09875

30. 2-Ketocyclohexane-1-carboxyl-CoA Hydrolase (KCHCCOAH)
   2-Oxocyclohexane-1-carbonyl-CoA + H2O <-> 2 H+ + Pimeloyl-CoA  (cytosol)
   Genes: WP_001521972.1 or WE9_RS20470 or WP_001520853.1 or WE9_RS09875

31. ATP:5-methyldeoxycytidine-5-phosphate phosphotransferase (MDOCPPT)
   ATP + Deoxy-5-methylcytidylate <-> 5-Methyldeoxycytidine diphosphate + ADP  (cytosol)
   Genes: WP_000224573.1

32. 3-Methylsalicylaldehyde: NAD+ Oxidoreductase (MSALDOR)
   H2O + 2-Hydroxy-3-methylbenzaldehyde + NAD+ <-> 3-Methylsalicylate + 2 H+ + NADH  (cytosol)
   Genes: WP_000799956.1 or WE9_RS13910 or WP_001289165.1

33. 1-Naphthaldehyde: NAD+ Oxidoreductase (NPTHALDOR)
   1-Naphthaldehyde + H2O + NAD+ <-> alpha-Naphthoic acid + 2 H+ + NADH  (cytosol)
   Genes: WE9_RS13910 or WP_000799956.1 or WP_001289165.1

34. 2-Naphthaldehyde: NAD+ Oxidoreductase (NPTHLTOR)
   2-Naphthaldehyde + H2O + NAD+ <-> beta-Naphthoic acid + 2 H+ + NADH  (cytosol)
   Genes: WP_001289165.1 or WP_000799956.1 or WE9_RS13910

35. Penicillin hydrolase (PCNH)
   H2O + Penicillin <-> H+ + Penicilloic acid  (cytosol)
   Genes: WE9_RS07340

36. Penicillin G Hydrolase (PNCLNH)
   H2O + Penicillin G -> Benzylpenicilloic acid + H+  (cytosol)
   Genes: WE9_RS07340

37. 2-phenyl-1,3-propanediol monocarbamate:NAD+ oxidoreductase (PPDMCOR)
   2-Phenyl-1,3-propanediol monocarbamate + NAD+ <-> 3-Carbamoyl-2-phenylpropionaldehyde + H+ + NADH  (cytosol)
   Genes: WE9_RS06790 or WE9_RS03005 or WE9_RS10015 or WP_001058802.1 or WE9_RS00675 or WE9_RS13045

38. trans-3-Chloro-2-propene-1-ol:NAD+ oxidoreductase (TCLPOR)
   NAD+ + trans-3-Chloro-2-propene-1-ol <-> H+ + NADH + trans-3-Chloroallyl aldehyde  (cytosol)
   Genes: WE9_RS13045 or WE9_RS00675 or WP_001058802.1 or WE9_RS10015 or WE9_RS03005 or WE9_RS06790

39. 6-thioinosine 5-monophosphate:NAD+ oxidoreductase (TIMNPOR)
   6-Thioinosine 5-monophosphate + H2O + NAD+ <-> 6-Thioxanthine 5-monophosphate + H+ + NADH  (cytosol)
   Genes: WP_001296289.1

40. ATP:viomycin O-phosphotransferase (VMCNPT)
   ATP + Viomycin <-> ADP + H+ + O-Phosphoviomycin  (cytosol)
   Genes: WP_001522162.1 or WE9_RS08380

Genes: WP_001283480.1, WE9_RS19455, WE9_RS13045, WE9_RS00675, WP_001058802.1, WE9_RS10015, WE9_RS03005, WE9_RS06790, WP_001521077.1, WP_001289165.1, WE9_RS13910, WP_000799956.1, WP_001521435.1, WP_001094401.1, WE9_RS18400, WP_001521778.1, WP_001523250.1, WE9_RS00765, WP_000281696.1, WE9_RS15685, WE9_RS11690, WE9_RS07340, WE9_RS09015, WE9_RS09080, WP_001173673.1, WE9_RS17535, WP_001521180.1, WE9_RS19695, WP_000334221.1, WP_000529576.1, WE9_RS18785, WE9_RS22665, WE9_RS09890, WP_001013507.1, WE9_RS09875, WP_001520853.1, WE9_RS20470, WP_001521972.1, WP_000224573.1, WP_001296289.1, WP_001522162.1, WE9_RS08380